One subsystem of AGORA2 Bacillus cereus BGSC 6E1, a genome-scale metabolic model of Bacillus cereus BGSC 6E1, version 2.01: 5 reactions and 5 genes.

1. salicylate,NADH:oxygen oxidoreductase, EC 1.14.13.1
   4-Hydroxymethylsalicylate + 2 H+ + NADH + O2 => 4-Hydroxymethylcatechol + CO2 + H2O + NAD+  (cytosol)
   Genes: BCERE0004_RS10335
   MetaNetX MNXR74932

2. salicylate,NADH:oxygen oxidoreductase, EC 1.14.13.1
   2 H+ + m-Cresotic acid + NADH + O2 => 4-Methylcatechol + CO2 + H2O + NAD+  (cytosol)
   Genes: BCERE0004_RS10335
   MetaNetX MNXR60327

3. Spore photoproduct lyase (EC 4.1.99.-)
   2-Methylnaphthalene + Fumarate => Naphthyl-2-methyl-succinic acid  (cytosol)
   Genes: WP_000802122.1 or BCERE0004_RS20195
   MetaNetX MNXR74911

4. Acetyl-CoA:acetoacetyl-CoA transferase, alpha subunit (EC 2.8.3.8), EC 2.8.3.-
   Naphthyl-2-methyl-succinic acid + Succinyl-CoA <=> Naphthyl-2-methyl-succinyl-CoA + Succinate  (cytosol)
   Genes: BCERE0004_RS10870 and BCERE0004_RS10865
   MetaNetX MNXR74912

5. salicylate,NADH:oxygen oxidoreductase, EC 1.14.13.1
   3-Methylsalicylate + 2 H+ + NADH + O2 => 3-Methylcatechol + CO2 + H2O + NAD+  (cytosol)
   Genes: BCERE0004_RS10335
   MetaNetX MNXR60320

Genes: BCERE0004_RS10335, WP_000802122.1, BCERE0004_RS20195, BCERE0004_RS10870, BCERE0004_RS10865

Subsystem: Naphthalene degradation